Pathway: Nucleotide metabolism - Echinicola soli
KEGG pathway echi01232
Organism: Echinicola soli (Prokaryotes > Bacteria > Bacteroidota > Echinicola)
Genes are placed on KEGG's reference pathway by orthology. The organism may not use every step.
Only part of this genome's gene assignments is listed here.
Class: Pathway map

Deoxyribonucleotide biosynthesis, ADP/GDP/CDP/UDP => dATP/dGTP/dCTP/dUTP (module M00053, complete in this genome):
1. ADP => dADP. dADP + Thioredoxin disulfide + H2O <=> Thioredoxin + ADP (R02017, EC 1.17.4.1). Catalysed by ribonucleoside-diphosphate reductase alpha chain: FKX85_08590; ribonucleoside-diphosphate reductase beta chain: FKX85_08595.
2. dADP <=> dATP. ATP + dADP <=> ADP + dATP (R01137, EC 2.7.4.6). Catalysed by nucleoside-diphosphate kinase: FKX85_06010.
3. New starting compound: GDP => dGDP. dGDP + Thioredoxin disulfide + H2O <=> GDP + Thioredoxin (R02019, EC 1.17.4.1). Catalysed by ribonucleoside-diphosphate reductase alpha chain: FKX85_08590; ribonucleoside-diphosphate reductase beta chain: FKX85_08595.
4. dGDP <=> dGTP. ATP + dGDP <=> ADP + dGTP (R01857, EC 2.7.4.6). Catalysed by nucleoside-diphosphate kinase: FKX85_06010.
5. New starting compound: CDP => dCDP. dCDP + Thioredoxin disulfide + H2O <=> Thioredoxin + CDP (R02024, EC 1.17.4.1). Catalysed by ribonucleoside-diphosphate reductase alpha chain: FKX85_08590; ribonucleoside-diphosphate reductase beta chain: FKX85_08595.
6. dCDP <=> dCTP. ATP + dCDP <=> ADP + dCTP (R02326, EC 2.7.4.6). Catalysed by nucleoside-diphosphate kinase: FKX85_06010.
7. New starting compound: UDP <=> dUDP. dUDP + Thioredoxin disulfide + H2O <=> Thioredoxin + UDP (R02018, EC 1.17.4.1). Catalysed by ribonucleoside-diphosphate reductase alpha chain: FKX85_08590; ribonucleoside-diphosphate reductase beta chain: FKX85_08595.
8. dUDP <=> dUTP. ATP + dUDP <=> ADP + dUTP (R02331, EC 2.7.4.6). Catalysed by nucleoside-diphosphate kinase: FKX85_06010.

Guanine ribonucleotide biosynthesis, IMP => GDP,GTP (module M00050, complete in this genome):
1. IMP => Xanthosine 5'-phosphate. IMP + NAD+ + H2O <=> Xanthosine 5'-phosphate + NADH + H+ (R01130, EC 1.1.1.205). Catalysed by IMP dehydrogenase: guaB (FKX85_05310).
2. Xanthosine 5'-phosphate => GMP. ATP + Xanthosine 5'-phosphate + Ammonia <=> AMP + Diphosphate + GMP (R01230, EC 6.3.5.2). Catalysed by GMP synthase (glutamine-hydrolysing): guaA (FKX85_00730). Alternatively: ATP + Xanthosine 5'-phosphate + L-Glutamine + H2O <=> AMP + Diphosphate + GMP + L-Glutamate (R01231, EC 6.3.5.2). Catalysed by GMP synthase (glutamine-hydrolysing): guaA.
3. GMP <=> GDP. ATP + GMP <=> ADP + GDP (R00332, EC 2.7.4.8). Catalysed by guanylate kinase: FKX85_01400.
4. GDP <=> GTP. ATP + GDP <=> ADP + GTP (R00330, EC 2.7.4.6). Catalysed by nucleoside-diphosphate kinase: FKX85_06010.

Pyrimidine ribonucleotide biosynthesis, UMP => UDP/UTP,CDP/CTP (module M00052, complete in this genome):
1. UMP <=> UDP. ATP + UMP <=> ADP + UDP (R00158, EC 2.7.4.22). Catalysed by uridylate kinase: FKX85_01355.
2. UDP <=> UTP. ATP + UDP <=> ADP + UTP (R00156, EC 2.7.4.6). Catalysed by nucleoside-diphosphate kinase: FKX85_06010.
3. UTP => CTP. ATP + UTP + Ammonia <=> ADP + Orthophosphate + CTP (R00571, EC 6.3.4.2). Catalysed by CTP synthase: FKX85_11345. Alternatively: ATP + UTP + L-Glutamine + H2O <=> ADP + Orthophosphate + CTP + L-Glutamate (R00573, EC 6.3.4.2). Catalysed by CTP synthase: FKX85_11345.
4. CTP <=> CDP. ATP + CDP <=> ADP + CTP (R00570, EC 2.7.4.6). Catalysed by nucleoside-diphosphate kinase: FKX85_06010.

Adenine ribonucleotide biosynthesis, IMP => ADP,ATP (module M00049, complete in this genome):
1. IMP => N6-(1,2-Dicarboxyethyl)-AMP. GTP + IMP + L-Aspartate <=> GDP + Orthophosphate + N6-(1,2-Dicarboxyethyl)-AMP (R01135, EC 6.3.4.4). Catalysed by adenylosuccinate synthase: FKX85_21105.
2. N6-(1,2-Dicarboxyethyl)-AMP => AMP. N6-(1,2-Dicarboxyethyl)-AMP <=> Fumarate + AMP (R01083, EC 4.3.2.2). Catalysed by adenylosuccinate lyase: purB (FKX85_01805).
3. AMP <=> ADP. ATP + AMP <=> 2 ADP (R00127, EC 2.7.4.3). Catalysed by adenylate kinase: FKX85_02620.
4. ADP <=> ATP. ATP + NDP <=> ADP + Nucleoside triphosphate (R00331, EC 2.7.4.6). Catalysed by nucleoside-diphosphate kinase: FKX85_06010.

Pyrimidine deoxyribonucleotide biosynthesis, UDP => dTTP (module M00938, partly present):
1. UDP <=> dUDP. Reaction R02018 (FKX85_08590, FKX85_08595), as in step 7 of module M00053.
2. dUDP <=> dUTP. Reaction R02331 (FKX85_06010), as in step 8 of module M00053.
3. dUTP => dUMP. dUTP + H2O <=> dUMP + Diphosphate (R02100, EC 3.6.1.23). Catalysed by dUTP diphosphatase: FKX85_19100.
4. dUMP => dTMP. dUMP + 5,10-Methylenetetrahydrofolate <=> Dihydrofolate + dTMP (R02101, EC 2.1.1.45). Catalysed by thymidylate synthase: FKX85_13430.
5. dTMP => dTDP. Reaction R02094.
6. dTDP <=> dTTP. ATP + dTDP <=> ADP + dTTP (R02093, EC 2.7.4.6). Catalysed by nucleoside-diphosphate kinase: FKX85_06010.

Guanine ribonucleotide degradation, GMP => Urate (module M00959, partly present):
1. GMP => Guanosine. GMP + H2O <=> Guanosine + Orthophosphate (R01227, EC 3.1.3.5). Catalysed by 5'-nucleotidase: FKX85_02415, FKX85_03730; 5'/3'-nucleotidase: surE (FKX85_16530).
2. Guanosine <=> Guanine. Guanosine + Orthophosphate <=> Guanine + alpha-D-Ribose 1-phosphate (R02147, EC 2.4.2.1). Catalysed by purine-nucleoside phosphorylase: FKX85_01485.
3. Guanine => Xanthine. Guanine + H2O <=> Xanthine + Ammonia (R01676, EC 3.5.4.3). Catalysed by guanine deaminase: FKX85_18015.
4. Xanthine => Urate. Reaction R02103 or R02107.

Further reactions:
* IMP => Inosine. IMP + H2O <=> Inosine + Orthophosphate (R01126, EC 3.1.3.5). Catalysed by 5'-nucleotidase: FKX85_02415, FKX85_03730; 5'/3'-nucleotidase: surE.
* AMP => Adenosine. AMP + H2O <=> Adenosine + Orthophosphate (R00183, EC 3.1.3.5). Catalysed by 5'-nucleotidase: FKX85_02415, FKX85_03730; 5'/3'-nucleotidase: surE.
* Inosine <=> Hypoxanthine. Inosine + Orthophosphate <=> Hypoxanthine + alpha-D-Ribose 1-phosphate (R01863, EC 2.4.2.1). Catalysed by purine-nucleoside phosphorylase: FKX85_01485.
* Adenine => Hypoxanthine. Adenine + H2O <=> Hypoxanthine + Ammonia (R01244, EC 3.5.4.2). Catalysed by adenine deaminase: ade (FKX85_09575).
* Hypoxanthine => IMP. IMP + Diphosphate <=> Hypoxanthine + 5-Phospho-alpha-D-ribose 1-diphosphate (R01132, EC 2.4.2.8). Catalysed by hypoxanthine phosphoribosyltransferase: hpt (FKX85_02625).
* dGTP => Deoxyguanosine. dGTP + H2O <=> Deoxyguanosine + Triphosphate (R01856, EC 3.1.5.1). Catalysed by dGTPase: FKX85_06255.
* dGMP => Deoxyguanosine. dGMP + H2O <=> Deoxyguanosine + Orthophosphate (R01968, EC 3.1.3.5). Catalysed by 5'-nucleotidase: FKX85_02415, FKX85_03730; 5'/3'-nucleotidase: surE.
* Deoxyguanosine <=> Guanine. Deoxyguanosine + Orthophosphate <=> Guanine + 2-Deoxy-D-ribose 1-phosphate (R01969, EC 2.4.2.1). Catalysed by purine-nucleoside phosphorylase: FKX85_01485.
* Guanine => GMP. GMP + Diphosphate <=> Guanine + 5-Phospho-alpha-D-ribose 1-diphosphate (R01229, EC 2.4.2.8). Catalysed by hypoxanthine phosphoribosyltransferase: hpt.
* dGMP <=> dGDP. ATP + dGMP <=> ADP + dGDP (R02090, EC 2.7.4.8). Catalysed by guanylate kinase: FKX85_01400.
* Cytosine => Uracil. Cytosine + H2O <=> Uracil + Ammonia (R00974, EC 3.5.4.1). Catalysed by cytosine/creatinine deaminase: FKX85_13460.
* Uracil => UMP. UMP + Diphosphate <=> Uracil + 5-Phospho-alpha-D-ribose 1-diphosphate (R00966, EC 2.4.2.9). Catalysed by uracil phosphoribosyltransferase: FKX85_02640; pyrimidine operon attenuation protein / uracil phosphoribosyltransferase: FKX85_08950, pyrR (FKX85_21250).
* UMP => Uridine. UMP + H2O <=> Uridine + Orthophosphate (R00963, EC 3.1.3.5). Catalysed by 5'-nucleotidase: FKX85_02415, FKX85_03730; 5'/3'-nucleotidase: surE.
* Uridine => UMP. ATP + Uridine <=> ADP + UMP (R00964, EC 2.7.1.48). Catalysed by uridine kinase: FKX85_04470.
* Uridine => UMP. GTP + Uridine <=> GDP + UMP (R00968, EC 2.7.1.48). Catalysed by uridine kinase: FKX85_04470.
* Uridine <=> Uracil. Uridine + Orthophosphate <=> Uracil + alpha-D-Ribose 1-phosphate (R01876, EC 2.4.2.3). Catalysed by uridine phosphorylase: FKX85_08715.
* CMP => Cytidine. CMP + H2O <=> Cytidine + Orthophosphate (R00511, EC 3.1.3.5). Catalysed by 5'-nucleotidase: FKX85_02415, FKX85_03730; 5'/3'-nucleotidase: surE.
* Cytidine => CMP. ATP + Cytidine <=> ADP + CMP (R00513, EC 2.7.1.48). Catalysed by uridine kinase: FKX85_04470.
* CMP <=> CDP. ATP + CMP <=> ADP + CDP (R00512, EC 2.7.4.25). Catalysed by CMP/dCMP kinase: FKX85_09580.
* Cytidine => CMP. GTP + Cytidine <=> GDP + CMP (R00517, EC 2.7.1.48). Catalysed by uridine kinase: FKX85_04470.
* Cytidine => Uridine. Cytidine + H2O <=> Uridine + Ammonia (R01878, EC 3.5.4.5). Catalysed by cytidine deaminase: FKX85_08855.
* dCMP => dUMP. dCMP + H2O <=> dUMP + Ammonia (R01663, EC 3.5.4.12). Catalysed by dCMP deaminase: FKX85_14065.
* dUMP => Deoxyuridine. dUMP + H2O <=> Deoxyuridine + Orthophosphate (R02102, EC 3.1.3.5). Catalysed by 5'-nucleotidase: FKX85_02415, FKX85_03730; 5'/3'-nucleotidase: surE.
* Deoxyuridine => dUMP. ATP + Deoxyuridine <=> ADP + dUMP (R02099, EC 2.7.1.21). Catalysed by thymidine kinase: FKX85_06985.
* dCMP => Deoxycytidine. dCMP + H2O <=> Deoxycytidine + Orthophosphate (R01664, EC 3.1.3.5). Catalysed by 5'-nucleotidase: FKX85_02415, FKX85_03730; 5'/3'-nucleotidase: surE.
* Deoxycytidine => dCMP. ATP + Deoxycytidine <=> ADP + dCMP (R01666, EC 2.7.1.74). Catalysed by deoxyadenosine/deoxycytidine kinase: FKX85_17055.
* dCMP <=> dCDP. ATP + dCMP <=> ADP + dCDP (R01665, EC 2.7.4.25). Catalysed by CMP/dCMP kinase: FKX85_09580.
* Deoxycytidine => Deoxyuridine. Deoxycytidine + H2O <=> Deoxyuridine + Ammonia (R02485, EC 3.5.4.5). Catalysed by cytidine deaminase: FKX85_08855.
* dTMP => Thymidine. dTMP + H2O <=> Thymidine + Orthophosphate (R01569, EC 3.1.3.5). Catalysed by 5'-nucleotidase: FKX85_02415, FKX85_03730; 5'/3'-nucleotidase: surE.
* Thymidine => dTMP. ATP + Thymidine <=> ADP + dTMP (R01567, EC 2.7.1.21). Catalysed by thymidine kinase: FKX85_06985.
* dTTP => dTMP. dTTP + H2O <=> dTMP + Diphosphate (R11323, EC 3.6.1.-). Catalysed by nucleoside triphosphate pyrophosphatase: maf (FKX85_18610).
* Adenosine <=> Adenine. Adenosine + Orthophosphate <=> Adenine + alpha-D-Ribose 1-phosphate (R01561, EC 2.4.2.1). Catalysed by purine-nucleoside phosphorylase: FKX85_01485.
* Xanthine => Xanthosine 5'-phosphate. Xanthosine 5'-phosphate + Diphosphate <=> Xanthine + 5-Phospho-alpha-D-ribose 1-diphosphate (R02142, EC 2.4.2.8). Catalysed by hypoxanthine phosphoribosyltransferase: hpt.
* Xanthosine 5'-phosphate => Xanthosine. Xanthosine 5'-phosphate + H2O <=> Xanthosine + Orthophosphate (R02719, EC 3.1.3.5). Catalysed by 5'-nucleotidase: FKX85_02415, FKX85_03730; 5'/3'-nucleotidase: surE.
* Xanthosine <=> Xanthine. Xanthosine + Orthophosphate <=> Xanthine + alpha-D-Ribose 1-phosphate (R02297, EC 2.4.2.1). Catalysed by purine-nucleoside phosphorylase: FKX85_01485.
* UTP => UMP. UTP + H2O <=> UMP + Diphosphate (R00662, EC 3.6.1.-). Catalysed by nucleoside triphosphate pyrophosphatase: maf.
* CTP => CMP. CTP + H2O <=> CMP + Diphosphate (R00515, EC 3.6.1.-). Catalysed by nucleoside triphosphate pyrophosphatase: maf.
* XTP => Xanthosine 5'-phosphate. XTP + H2O <=> Xanthosine 5'-phosphate + Diphosphate (R02720, EC 3.6.1.66). Catalysed by XTP/dITP diphosphohydrolase: FKX85_04475.
* dIDP <=> dITP. ATP + dIDP <=> ADP + dITP (R03530, EC 2.7.4.6). Catalysed by nucleoside-diphosphate kinase: FKX85_06010.
* dITP => 2'-Deoxyinosine 5'-phosphate. dITP + H2O <=> 2'-Deoxyinosine 5'-phosphate + Diphosphate (R03531, EC 3.6.1.66). Catalysed by XTP/dITP diphosphohydrolase: FKX85_04475.
* 2'-Deoxyinosine 5'-phosphate => Deoxyinosine. 2'-Deoxyinosine 5'-phosphate + H2O <=> Deoxyinosine + Orthophosphate (R12958, EC 3.1.3.5). Catalysed by 5'-nucleotidase: FKX85_02415, FKX85_03730; 5'/3'-nucleotidase: surE.
* Deoxyinosine <=> Hypoxanthine. Deoxyinosine + Orthophosphate <=> Hypoxanthine + 2-Deoxy-D-ribose 1-phosphate (R02748, EC 2.4.2.1). Catalysed by purine-nucleoside phosphorylase: FKX85_01485.
* XTP => XDP. XTP + H2O <=> XDP + Orthophosphate (R12589, EC 3.6.1.73). Catalysed by inosine/xanthosine triphosphatase: yjjX (FKX85_04190).
* ITP => IDP. ITP + H2O <=> IDP + Orthophosphate (R00719, EC 3.6.1.73). Catalysed by inosine/xanthosine triphosphatase: yjjX.
* IDP <=> ITP. ATP + IDP <=> ADP + ITP (R00722, EC 2.7.4.6). Catalysed by nucleoside-diphosphate kinase: FKX85_06010.
* dAMP <=> dADP. ATP + dAMP <=> ADP + dADP (R01547, EC 2.7.4.3). Catalysed by adenylate kinase: FKX85_02620.
* dAMP => Deoxyadenosine. dAMP + H2O <=> Deoxyadenosine + Orthophosphate (R02088, EC 3.1.3.5). Catalysed by 5'-nucleotidase: FKX85_02415, FKX85_03730; 5'/3'-nucleotidase: surE.
* Deoxyadenosine => dAMP. ATP + Deoxyadenosine <=> ADP + dAMP (R02089, EC 2.7.1.76). Catalysed by deoxyadenosine/deoxycytidine kinase: FKX85_17055.
* Deoxyadenosine <=> Adenine. Deoxyadenosine + Orthophosphate <=> Adenine + 2-Deoxy-D-ribose 1-phosphate (R02557, EC 2.4.2.1). Catalysed by purine-nucleoside phosphorylase: FKX85_01485.

Modules complete in this genome:
* Adenine ribonucleotide biosynthesis, IMP => ADP,ATP (M00049)
* Guanine ribonucleotide biosynthesis, IMP => GDP,GTP (M00050)
* Pyrimidine ribonucleotide biosynthesis, UMP => UDP/UTP,CDP/CTP (M00052)
* Deoxyribonucleotide biosynthesis, ADP/GDP/CDP/UDP => dATP/dGTP/dCTP/dUTP (M00053)
